P. pastoris model iMT1026 v3 (Ampholyt/ppa-yli-comparison): Exchange reaction
Organism: Komagataella phaffii GS115
175 reactions.

Boundary reactions, extracellular space, both ways: H2O; H+; potassium.
Boundary reactions, extracellular space, closed by default: Trehalose; D-Glucose; L-Asparagine; L-Aspartate; FMN; Riboflavin; Thiamine diphosphate; Thiamine; Phosphatidylcholine, yeast-specific; Average fatty acid; 1-Acyl-sn-glycerol-3-phosphocholine, yeast-specific; episterol ester, yeast-specific; episterol; ergosterol ester, yeast-specific; Ergosterol; fecosterol ester, yeast-specific; fecosterol; lanosterol ester, yeast-specific; Lanosterol; zymosterol ester, yeast-specific; zymosterol; Thiamin monophosphate; Chitin (monomer); Chitosan; Acetate; sn-glycero-3-Phosphocholine; 1,3-beta-D-Glucan; phosphatidyl-1D-myo-inositol, yeast-specific; sn-Glycero-3-phospho-1-inositol; Allantoin; Nitrate; Sulfur; octadecenoate; D-Sorbitol; D-Mannitol; D-Lactate; Methanol; Formate; Pyruvate; 2-Hydroxybutyrate; 2-methylbutyl acetate; 2-Methylbutanal; 2-methyl-1-butanol; 2-methylpropanal; 2-Phenylethanol; 3-Carboxy-3-hydroxy-4-methylpentanoate; 3-Methylbutanal; (S)-3-Methyl-2-oxopentanoate; 4-Aminobenzoate; 5-Aminolevulinate; 8-Amino-7-oxononanoate; 4-Aminobutanoate; Acetaldehyde; ethylacetate; acyl carrier protein; Adenine; Adenosine; L-Malate; 2-Oxoglutarate; D-Alanine; L-Alanine; Allantoate; S-Adenosyl-L-methionine; D-Arabinose; L-Arabinose; L-Arginine; BDOH; Choline; Carnitine; Cytosine; L-Cysteine; Cytidine; Deoxyadenosine; 7,8-Diaminononanoate; Deoxycytidine; Deoxyguanosine; Deoxyinosine; dTTP; Deoxyuridine; Ethanolamine; D-Fructose; Fumarate; D-Galactose; D-Glucosamine 6-phosphate; Glycolaldehyde; L-Glutamine; L-Glutamate; Glyoxylate; Glycine; Guanosine; Oxidized glutathione; Reduced glutathione; Guanine; Hexadecanoate; Hexadecenoate; L-Histidine; Hypoxanthine; Isoamyl acetate; Isoamyl alcohol; isobutyl acetate; Isobutyl alcohol; Indole-3-acetaldehyde; L-Isoleucine; Indole-3-ethanol; Inosine; myo-Inositol; L-Leucine; L-Lactate; L-Lysine; Maltose; D-Mannose; Melibiose; L-Methionine; S-Methyl-L-methionine; Nicotinate; NADP; Sodium; N,N-bisformyl-dityrosine; Nicotinamide D-ribonucleotide; Oxaloacetate; octadecanoate; octadecadienoate; Ornithine; Phenylacetaldehyde; Adenosine 3',5'-bisphosphate; Phenethyl acetate; D-Phenylalanine; L-Phenylalanine; (R)-Pantothenate; L-Proline; Putrescine; L-Sorbitol; L-Serine; Sulfite; Spermidine; Spermine; L-Sorbose; Succinate; Sucrose; Taurine; Thymidine; L-Threonine; Thymine; L-Tryptophan; tetradecanoate; L-Tyrosine; Uracil; Urea; Uridine; L-Valine.
Boundary reactions, extracellular space, closed by default: Xanthine; Xanthosine; D-Xylose; Xylitol; Pectin; D-Galacturonate; rol.
Boundary reactions, extracellular space, enters the system: Ammonium; Phosphate; Oxygen; Sulfate; Glycerol; Fe2+; Biotin.
Boundary reactions, extracellular space, leaves the system: CO2; Ethanol; L-Arabinitol; Citrate; Biomass; D-Arabitol; fab; L-rhamnose.